phosphatidylcholine biosynthesis IV in an organism or community that the file does not name
Subsystem of 376_genome (pavan-kumar-s/community_modelling), a genome-scale metabolic model of an organism or community that the file does not name. It holds 3 reactions and 1 gene.

1. S-Adenosyl-L-methionine:ethanolamine-phosphate N-methyltransferase (rxn01478_c0), EC 2.1.1.103
   S-Adenosyl-L-methionine + Phosphoethanolamine ⇌ H+ + S-Adenosyl-homocysteine + N-Methylethanolamine phosphate  (cytosol)
   Genes: NODE_3_37129_37860

2. S-Adenosyl-L-methionine:phosphodimethylethanolamine N-methyltransferase (rxn04682_c0), EC 2.1.1.103
   H+ + S-Adenosyl-homocysteine + Phosphocholine → S-Adenosyl-L-methionine + Phosphodimethylethanolamine  (cytosol)
   Genes: NODE_3_37129_37860

3. S-Adenosyl-L-methionine:methylethanolamine phosphate N-methyltransferase (rxn04681_c0), EC 2.1.1.103
   S-Adenosyl-L-methionine + N-Methylethanolamine phosphate → H+ + S-Adenosyl-homocysteine + Phosphodimethylethanolamine  (cytosol)
   Genes: NODE_3_37129_37860